One subsystem of Path2Models BMID000000142628, a genome-scale metabolic model of Helicobacter pylori 83: 18 reactions and 19 genes.
The model assigns no subsystems; reactions are grouped by the KEGG pathway of their KEGG reaction, so a group may be only a fragment of its pathway. Arrows are two-way because the pipeline did not curate directions.

reaction | equation | compartment | EC | gene rule | PMID
D-fructose-1,6-bisphosphate D-glyceraldehyde-3-phosphate-lyase (glycerone-phosphate-forming) | D-fructofuranose 1,6-bisphosphate(4-) <-> D-glyceraldehyde 3-phosphate + glycerone phosphate | intracellular | 4.1.2.13 | HMPREF0462_0231 | -
D-Fructose-1,6-bisphosphate 1-phosphohydrolase | H2O + D-fructofuranose 1,6-bisphosphate(4-) <-> beta-D-fructofuranose 6-phosphate(2-) + phosphate | intracellular | 3.1.3.11 | HMPREF0462_1551 | -
ATP:D-fructose-6-phosphate 1-phosphotransferase | H(+) + D-fructofuranose 1,6-bisphosphate(4-) + ADP <-> ATP + beta-D-fructofuranose 6-phosphate(2-) | intracellular | 2.7.1.11 | HMPREF0462_1551 | -
3-Phospho-D-glycerate:NAD+ 2-oxidoreductase | H(+) + NADH(2-) + 3-phospho-hydroxypyruvate <-> 3-phospho-D-glycerate + NAD(+) | intracellular | 1.1.1.95 | HMPREF0462_1071 | -
2-Phospho-D-glycerate 2,3-phosphomutase | 3-phospho-D-glycerate <-> 2-phospho-D-glycerate | intracellular | 5.4.2.1, 5.4.2.4 | HMPREF0462_1029 | -
2-phospho-D-glycerate hydro-lyase (phosphoenolpyruvate-forming) | H2O + phosphoenolpyruvate <-> 2-phospho-D-glycerate | intracellular | 4.2.1.11 | HMPREF0462_0208 | -
methanol:NAD+ oxidoreductase | H(+) + NADH(2-) + formaldehyde <-> methanol + NAD(+) | intracellular | 1.1.1.244 | HMPREF0462_0524 or HMPREF0462_0533 | -
Methanol:oxygen oxidereductase | hydrogen peroxide + formaldehyde <-> methanol + dioxygen | intracellular | 1.1.3.13 | HMPREF0462_0524 or HMPREF0462_0533 | -
methanol:ferricytochrome-c oxidoreductase | 2 H(+) + 2 ferrocytochrome c + formaldehyde <-> methanol + 2 ferricytochrome c | intracellular | 1.1.2.7 | HMPREF0462_0524 or HMPREF0462_0533 | -
O-phospho-L-serine phosphohydrolase | H2O + O-phospho-L-serine <-> L-serine + phosphate | intracellular | 3.1.3.2, 3.1.3.26, 3.1.3.3, 3.1.3.8 | HMPREF0462_0711 | -
5,10-Methylenetetrahydrofolate:glycine hydroxymethyltransferase | (6R)-5,10-methylenetetrahydrofolate + H2O + glycine <-> L-serine + (6S)-5,6,7,8-tetrahydrofolate | intracellular | 2.1.2.1 | HMPREF0462_0238 | -
5,10-methylenetetrahydromethanopterin:glycine hydroxymethyltransferase | H2O + glycine + 5,10-methylenetetrahydromethanopterin(3-) <-> L-serine + 5,6,7,8-tetrahydromethanopterin(3-) | intracellular | 2.1.2.-, 2.1.2.1 | HMPREF0462_0238 | -
L-Serine:glyoxylate aminotransferase | L-serine + glyoxylate <-> glycine + 3-hydroxypyruvate | intracellular | 2.6.1.45 | HMPREF0462_0238 | -
acetyl-CoA:phosphate acetyltransferase | CoA + acetyl phosphate(2-) <-> acetyl-CoA(4-) + phosphate | intracellular | 2.3.1.8 | HMPREF0462_0954 or HMPREF0462_0955 | -
pyruvate:ferredoxin 2-oxidoreductase (CoA-acetylating) | H(+) + CO(2) + reduced ferredoxin + acetyl-CoA(4-) <-> CoA + oxidized ferredoxin + pyruvate | intracellular | 1.2.7.-, 1.2.7.1 | HMPREF0462_1121 or HMPREF0462_1122 or HMPREF0462_1123 or HMPREF0462_1124 | -
ATP:pyruvate,water phosphotransferase | H2O + pyruvate + ATP <-> 2 H(+) + AMP + phosphoenolpyruvate + phosphate | intracellular | 2.7.9.2 | HMPREF0462_0174 | -
Acetate:CoA ligase (AMP-forming) | diphosphate(3-) + AMP + acetyl-CoA(4-) <-> CoA + acetate + ATP | intracellular | 6.2.1.1 | HMPREF0462_0461 | -
ATP:acetate phosphotransferase | acetyl phosphate(2-) + ADP <-> acetate + ATP | intracellular | 2.7.2.1, 2.7.2.15 | HMPREF0462_0951 or HMPREF0462_0952 | -

Subsystem: Methane metabolism